Synthesis and degradation of ketone bodies in Staphylococcus aureus (strain Mu50 / ATCC 700699)
Subsystem of Path2Models BMID000000141501, a genome-scale metabolic model of Staphylococcus aureus (strain Mu50 / ATCC 700699). It holds 2 reactions and 3 genes.
The model assigns no subsystems; reactions are grouped by the KEGG pathway of their KEGG reaction, so a group may be only a fragment of its pathway. Arrows are two-way because the pipeline did not curate directions.

1. acetyl-CoA:acetoacetyl-CoA C-acetyltransferase (thioester-hydrolysing, carboxymethyl-forming) (MNXR2982_i), EC 2.3.3.10, 4.1.3.5
   H(+) + CoA + (3S)-3-hydroxy-3-methylglutaryl-CoA(5-) ⇌ acetoacetyl-CoA(4-) + H2O + acetyl-CoA(4-)  (intracellular)
   Genes: SAV2546

2. Acetyl-CoA:acetyl-CoA C-acetyltransferase (MNXR341_i), EC 2.3.1.16, 2.3.1.9
   CoA + acetoacetyl-CoA(4-) ⇌ 2 acetyl-CoA(4-)  (intracellular)
   Genes: SAV0354 or SAV0576